Folate biosynthesis in Gardnerella vaginalis HMP9231
Subsystem of 1009464.3 (emmamglass/PATHGENN), a genome-scale metabolic model of Gardnerella vaginalis HMP9231. It holds 8 reactions and 5 genes.
The model file names no subsystems; reactions are grouped by the subsystem or pathway that their identifiers have in BiGG, VMH, KEGG or MetaCyc, so a group may be only a fragment of its pathway.
The model names genes by KEGG entries, such as gvh:HMPREF9231_1112. These are probably homologs, not this organism's own genes.

- Dihydroneopterin <=> Glycolaldehyde + 6-hydroxymethyl dihydropterin in the cytosol. Dihydroneopterin Aldolase (EC 4.1.2.25), encoded by gvh:HMPREF9231_1112.
- 6-hydroxymethyl dihydropterin + ATP <=> 2-Amino-4-hydroxy-6-hydroxymethyl-7-8-dihydropteridinediphosphate + AMP + 2 H+ in the cytosol. 2-amino-4-hydroxy-6-hydroxymethyldihydropteridine diphosphokinase (EC 2.7.6.3), encoded by gvh:HMPREF9231_1112.
- L-Glutamine + Chorismate <=> ADC + L-Glutamate in the cytosol. Aminodeoxychorismate Synthase (EC 2.6.1.85), encoded by hco:LOKO_02855 or rha:RHA1_ro06665.
- Dihydropteroate + ATP + L-Glutamate => ADP + Phosphate + H+ + Dihydrofolate in the cytosol. 7,8-dihydrofolate synthetase (EC 6.3.2.12, 6.3.2.17), encoded by gvg:HMPREF0421_21186.
- H2O + GTP => Formamidopyrimidine nucleoside triphosphate + H+ in the cytosol. Gtp 8,9-Hydrolase (EC 3.5.4.16), encoded by ful:C4N20_06915.
- H2O + Formamidopyrimidine nucleoside triphosphate <=> 2,5-Diaminopyrimidine nucleoside triphosphate + Formate + H+ in the cytosol. Formamidopyrimidine Nucleoside Triphosphate Amidohydrolase (EC 3.5.4.16), encoded by ful:C4N20_06915.
- 2,5-Diaminopyrimidine nucleoside triphosphate <=> 2,5-Diamino-6-(5'-triphosphoryl-3',4'-trihydroxy-2'-oxopentyl)- amino-4-oxopyrimidine in the cytosol. 2,5-Diaminopyrimidine Nucleoside Triphosphate Mutase (EC 3.5.4.16), encoded by ful:C4N20_06915.
- 2,5-Diamino-6-(5'-triphosphoryl-3',4'-trihydroxy-2'-oxopentyl)- amino-4-oxopyrimidine => 7,8-Dihydroneopterin 3'-triphosphate + H2O in the cytosol. 2-Amino-4-Hydroxy-6-(Erythro-1,2,3-Trihydroxypropyl) Dihydropteridine Triphosphate Hydrolase (EC 3.5.4.16), encoded by ful:C4N20_06915.

Genes: gvh:HMPREF9231_1112, gvg:HMPREF0421_21186, hco:LOKO_02855, rha:RHA1_ro06665, ful:C4N20_06915